One subsystem of 1427374.3 (emmamglass/PATHGENN), a genome-scale metabolic model of Streptococcus agalactiae CNCTC 10/84: 4 reactions and 7 genes.
The model file names no subsystems; reactions are grouped by the subsystem or pathway that their identifiers have in BiGG, VMH, KEGG or MetaCyc, so a group may be only a fragment of its pathway.
Gene identifiers with a prefix, such as sag:SAG1611, appear to be sequence matches in KEGG and can belong to other species.

- Benzamide + H2O → NH3 + Benzoate in the cytosol. Acylamide aminohydrolase (EC 3.5.1.4), encoded by sag:SAG1611 or lagg:B0E33_10030 or sagn:W903_1487.
- Benzoyl phosphate + H2O → Phosphate + H+ + Benzoate in the cytosol. Benzoyl phosphate phosphohydrolase (EC 3.6.1.7), encoded by sag:SAG1607.
- (S)-Mandelate + FMN ⇌ FMNH2 + Benzoylformate in the cytosol. (S)-2-Hydroxy-2-Phenylacetate:Acceptor 2-Oxidoreductase (EC 1.1.99.31), encoded by bhm:D558_0941.
- 4-Nitrophenyl phosphate + H2O ⇌ PNP + Phosphate in the cytosol. 4-Nitrophenylphosphatase (EC 3.1.3.1, 3.1.3.2, 3.1.3.41), encoded by bph:Bphy_7446 or sag:SAG0892.

Genes: sag:SAG1611, lagg:B0E33_10030, sagn:W903_1487, sag:SAG1607, bhm:D558_0941, bph:Bphy_7446, sag:SAG0892

Subsystem: Aminobenzoate degradation